AGORA2 Escherichia coli KTE77: Sphingolipid metabolism
Organism: Escherichia coli KTE77
10 reactions and 7 genes.

reaction | equation | compartment | EC | gene rule | PMID
N-Acetyl-D-galactosaminyl-(N-acetylneuraminyl)-D-galactosyl-D-glucosylceramide Hydrolase | N-Acetyl-D-galactosaminyl-1,4-beta-N-acetylneuraminyl-2,3-alpha-D- galactosyl-1,4-beta-D-glucosylceramide + H2O <=> N-acetylneuraminate + GA2 | cytosol | - | WP_000871504.1 | -
(N-Acetylneuraminyl)-D-galactosyl-D-glucosylceramide hydrolase | beta-D-Galactosyl-1,4-beta-D-glucosylceramide + N-acetylneuraminate <=> alpha-N-acetylneuraminosyl-(2->3)-beta-D-galactosyl-(1->4)-beta-D-glucosylceramide(1-) + H2O | cytosol | - | WP_000871504.1 | -
beta-D-Galactosyl-1,4-beta-D-glucosylceramide galactohydrolase | beta-D-Galactosyl-1,4-beta-D-glucosylceramide + H2O <=> D-Galactose + D-glucosyl-N-acylsphingosine | cytosol | - | WP_000177906.1 or A1UQ_RS18170 | -
beta-D-Galactosyl-1,4-beta-D-glucosylceramide galactohydrolase | beta-D-Galactosyl-1,4-beta-D-glucosylceramide + H2O <=> beta D-Galactose + D-glucosyl-N-acylsphingosine | cytosol | - | WP_000177906.1 or A1UQ_RS18170 | -
Sialidase, Cytosol (Neu2) | N-acetylneuraminosyl-D-galactosyl-N-acetyl-D-galactosaminyl-(N-acetylneuraminosyl)-D-galactosyl-D-glucosylceramide dianion + H2O => N-acetylneuraminate + ganglioside GM1 | cytosol | - | WP_000871504.1 | -
Serine C-Palmitoyltransferase | H+ + Palmitoyl-CoA (n-C16:0CoA) + L-serine => (2S)-1-hydroxy-3-oxooctadecan-2-aminium + CO2 + CoA | cytosol | 2.3.1.50 | WP_001564968.1 | -
S-Adenosyl-L-Methionine:Methylethanolamine Phosphate N-Methyltransferase | N-methylethanolaminium phosphate(1-) + S-Adenosyl-L-methionine <=> Phosphodimethylethanolamine + S-Adenosyl-L-homocysteine + 2 H+ | cytosol | 2.1.1.103 | WP_000138997.1 | -
S-Adenosyl-L-Methionine:Phosphodimethylethanolamine N-Methyltransferase | Phosphodimethylethanolamine + S-Adenosyl-L-methionine <=> S-Adenosyl-L-homocysteine + choline phosphate(1-) | cytosol | 2.1.1.103 | WP_000138997.1 | -
Sphingomyelin Phosphodiesterase | H2O + sphingomyelin betaine => choline phosphate(1-) + N-acylsphingosine + H+ | cytosol | 3.1.4.12 | A1UQ_RS20815 | -
Sphingomyelin Synthase (Homo Sapiens) | N-acylsphingosine + Phosphatidylcholine => diglyceride + sphingomyelin betaine | cytosol | - | WP_000461657.1 | -

Genes: WP_000871504.1, WP_000177906.1, A1UQ_RS18170, A1UQ_RS20815, WP_001564968.1, WP_000461657.1, WP_000138997.1